Mergem of  translated to metanetx (mergem v1.1.0) (natJimenez/eukaryo_methods): inosine 5'-phosphate degradation
Organism: an organism or community that the file does not name
4 reactions and 26 genes.

1. inosine 5'-monophosphate dehydrogenase (MNXR100830)
   IMP + H2O + NAD+ <=> XMP + NADH + H+  (cytosol)
   Genes: gp_EGW__ONE____ZERO____FOUR____EIGHT____SEVEN______FOUR____SIX______ONE__ or gp_EGV__NINE____EIGHT____ONE____SEVEN____ONE______FOUR____SIX______ONE__

2. 5'-nucleotidase (MNXR188525)
   XMP + H2O => xanthosine + phosphate  (cytosol)
   Genes: gp_EGV__NINE____NINE____SEVEN____EIGHT____NINE______FOUR____SIX______ONE__ or gp_EGV__NINE____TWO____THREE____FIVE____NINE______FOUR____SIX______ONE__ or gp_EGW__ZERO____ZERO____ONE____TWO____THREE______FOUR____SIX______ONE__ or gp_EGW__ZERO____NINE____SEVEN____ZERO____FOUR______FOUR____SIX______ONE__ or gp_EGV__NINE____FOUR____FIVE____ZERO____SEVEN______FOUR____SIX______ONE__ or gp_EGV__NINE____EIGHT____NINE____FIVE____ZERO______FOUR____SIX______ONE__ or gp_EGV__NINE____TWO____FIVE____SEVEN____NINE______FOUR____SIX______ONE__ or gp_EGW__ZERO____SEVEN____THREE____TWO____SIX______FOUR____SIX______ONE__ or gp_EGW__ZERO____TWO____SEVEN____THREE____SEVEN______FOUR____SIX______ONE__ or gp_EGW__ZERO____TWO____SEVEN____THREE____SIX______FOUR____SIX______ONE__ or gp_EGW__ZERO____THREE____NINE____FOUR____TWO______FOUR____SIX______ONE__ or gp_EGW__ONE____ZERO____NINE____FIVE____SIX______FOUR____SIX______ONE__ or gp_EGV__NINE____ONE____SIX____THREE____NINE______FOUR____SIX______ONE__ or gp_EGW__ZERO____FIVE____SIX____FIVE____TWO______FOUR____SIX______ONE__ or gp_EGW__ZERO____EIGHT____ZERO____TWO____FOUR______FOUR____SIX______ONE__

3. purine-nucleoside phosphorylase (MNXR103349)
   xanthosine + phosphate => xanthine + α-D-ribose-1-phosphate  (cytosol)
   Genes: gp_EGV__NINE____FIVE____TWO____ONE____FIVE______FOUR____SIX______ONE__ or gp_EGW__ZERO____ONE____TWO____ONE____SIX______FOUR____SIX______ONE__ or gp_EGW__ONE____THREE____ONE____FOUR____ONE______FOUR____SIX______ONE__

4. xanthine:NAD+ oxidoreductase (MNXR105225)
   xanthine + NAD+ + H2O <=> urate + NADH + H+  (cytosol)
   Genes: gp_EGW__ZERO____NINE____TWO____NINE____THREE______FOUR____SIX______ONE__ or gp_EGW__ONE____ONE____NINE____SEVEN____SEVEN______FOUR____SIX______ONE__ or gp_EGV__NINE____NINE____FOUR____FIVE____ZERO______FOUR____SIX______ONE__ or gp_EGW__ONE____ONE____NINE____SEVEN____EIGHT______FOUR____SIX______ONE__ or gp_EGV__NINE____TWO____ONE____SEVEN____SIX______FOUR____SIX______ONE__ or gp_EGV__NINE____NINE____FOUR____FIVE____ONE______FOUR____SIX______ONE__

Genes: gp_EGW__ONE____ZERO____FOUR____EIGHT____SEVEN______FOUR____SIX______ONE__, gp_EGV__NINE____EIGHT____ONE____SEVEN____ONE______FOUR____SIX______ONE__, gp_EGW__ZERO____NINE____TWO____NINE____THREE______FOUR____SIX______ONE__, gp_EGW__ONE____ONE____NINE____SEVEN____SEVEN______FOUR____SIX______ONE__, gp_EGV__NINE____NINE____FOUR____FIVE____ZERO______FOUR____SIX______ONE__, gp_EGW__ONE____ONE____NINE____SEVEN____EIGHT______FOUR____SIX______ONE__, gp_EGV__NINE____TWO____ONE____SEVEN____SIX______FOUR____SIX______ONE__, gp_EGV__NINE____NINE____FOUR____FIVE____ONE______FOUR____SIX______ONE__, gp_EGV__NINE____FIVE____TWO____ONE____FIVE______FOUR____SIX______ONE__, gp_EGW__ZERO____ONE____TWO____ONE____SIX______FOUR____SIX______ONE__, gp_EGW__ONE____THREE____ONE____FOUR____ONE______FOUR____SIX______ONE__, gp_EGV__NINE____NINE____SEVEN____EIGHT____NINE______FOUR____SIX______ONE__, gp_EGV__NINE____TWO____THREE____FIVE____NINE______FOUR____SIX______ONE__, gp_EGW__ZERO____ZERO____ONE____TWO____THREE______FOUR____SIX______ONE__, gp_EGW__ZERO____NINE____SEVEN____ZERO____FOUR______FOUR____SIX______ONE__, gp_EGV__NINE____FOUR____FIVE____ZERO____SEVEN______FOUR____SIX______ONE__, gp_EGV__NINE____EIGHT____NINE____FIVE____ZERO______FOUR____SIX______ONE__, gp_EGV__NINE____TWO____FIVE____SEVEN____NINE______FOUR____SIX______ONE__, gp_EGW__ZERO____SEVEN____THREE____TWO____SIX______FOUR____SIX______ONE__, gp_EGW__ZERO____TWO____SEVEN____THREE____SEVEN______FOUR____SIX______ONE__, gp_EGW__ZERO____TWO____SEVEN____THREE____SIX______FOUR____SIX______ONE__, gp_EGW__ZERO____THREE____NINE____FOUR____TWO______FOUR____SIX______ONE__, gp_EGW__ONE____ZERO____NINE____FIVE____SIX______FOUR____SIX______ONE__, gp_EGV__NINE____ONE____SIX____THREE____NINE______FOUR____SIX______ONE__, gp_EGW__ZERO____FIVE____SIX____FIVE____TWO______FOUR____SIX______ONE__, gp_EGW__ZERO____EIGHT____ZERO____TWO____FOUR______FOUR____SIX______ONE__